# Nucleotide excision repair - Klebsiella pneumoniae subsp. pneumoniae KPNIH24
KEGG pathway kph03420
Organism: Klebsiella pneumoniae subsp. pneumoniae KPNIH24 (Prokaryotes > Bacteria > Enterobacteria > Klebsiella)
The steps and any description are KEGG's general ones. This genome's genes are matched to them by orthology.
Class: Genetic Information Processing > Replication and repair

Nucleotide excision repair (NER) is a mechanism to recognize and repair bulky DNA damage caused by compounds, environmental carcinogens, and exposure to UV-light. In humans hereditary defects in the NER pathway are linked to at least three diseases: xeroderma pigmentosum (XP), Cockayne syndrome (CS), and trichothiodystrophy (TTD). The repair of damaged DNA involves at least 30 polypeptides within two different sub-pathways of NER known as transcription-coupled repair (TCR-NER) and global genome repair (GGR-NER). TCR refers to the expedited repair of lesions located in the actively transcribed strand of genes by RNA polymerase II (RNAP II). In GGR-NER the first step of damage recognition involves XPC-hHR23B complex together with XPE complex (in prokaryotes, uvrAB complex). The following steps of GGR-NER and TCR-NER are similar.

## Genes
* KPNIH24_18580: transcription-repair coupling factor [K03723; EC 5.6.2.4]
* KPNIH24_01515: excinuclease ABC subunit A [K03701]
* KPNIH24_20610: excinuclease ABC subunit B [K03702]
* uvrC (KPNIH24_11425): excinuclease ABC subunit C [K03703]
* uvrD (KPNIH24_00850): DNA-dependent helicase II [K03657; EC 5.6.2.4]
* KPNIH24_00125: DNA polymerase I [K02335; EC 2.7.7.7]
* ligB (KPNIH24_25690): NAD-dependent DNA ligase LigB [K01972; EC 6.5.1.2]
* ligA (KPNIH24_09530): NAD-dependent DNA ligase LigA [K01972; EC 6.5.1.2]
